# Cardiolipin Biosynthesis CL(a-15:0/i-16:0/a-17:0/i-20:0) (SMP0514192)

Organism: Mus musculus
Category: Metabolite Pathway / Metabolic

## Reactions among these elements
1. Dihydroxyacetone phosphate + NADH => Glycerol 3-phosphate + NAD; catalyst: Glycerol-3-phosphate dehydrogenase [NAD(+)], cytoplasmic (Gpd1)

## Proteins
Glycerol-3-phosphate dehydrogenase [NAD(+)], cytoplasmic (Gpd1, P13707); Glycerol-3-phosphate dehydrogenase [NAD(+)], cytoplasmic (Gpd1, Q5DTS5); 1-Acyl-sn-glycerol-3-phosphate acyltransferase epsilon (Agpat5, Q9D1E8); 1-acyl-sn-glycerol-3-phosphate acyltransferase epsilon (Agpat5, Q8CGN6); Phosphatidate cytidylyltransferase 2 (Cds2, Q99L43); Phosphatidate cytidylyltransferase 2 (Cds2, Q6NSU1); CDP-diacylglycerol--glycerol-3-phosphate 3-phosphatidyltransferase, mitochondrial (Pgs1, Q8BHF7); CDP-diacylglycerol--glycerol-3-phosphate 3-phosphatidyltransferase, mitochondrial (Pgs1, Q8R4R7); Phosphatidylglycerophosphatase and protein-tyrosine phosphatase 1 (Ptpmt1, Q66GT5); Phosphatidylglycerophosphatase and protein-tyrosine phosphatase 1 (Ptpmt1, Q9D622); Glycerol-3-phosphate acyltransferase; Cardiolipin synthase

## Genes in the diagram
Gpam, Crls1

## Metabolites
Anteisopentadecanoyl-CoA; CDP-DG(a-15:0/i-16:0); CDP-DG(a-17:0/i-20:0); Coenzyme A; Cytidine monophosphate; Cytidine triphosphate; Dihydroxyacetone phosphate; Glycerol 3-phosphate; Hydrogen Ion; Isohexadecanoyl-CoA; NAD; NADH; PG(16:0/16:0); Phosphate; Pyrophosphate; Water

## Description
Cardiolipin (CL) is an important component of the inner mitochondrial membrane where it constitutes about 20% of the total lipid composition. It is essential for the optimal function of numerous enzymes that are involved in mitochondrial energy metabolism (Wikipedia). Cardiolipin biosynthesis occurs mainly in the mitochondria, but there also exists an alternative synthesis route for CDP-diacylglycerol that takes place in the endoplasmic reticulum. This second route may supplement this pathway. All membrane-localized enzymes are coloured dark green in the image. First, dihydroxyacetone phosphate (or glycerone phosphate) from glycolysis is used by the cytosolic enzyme glycerol-3-phosphate dehydrogenase [NAD(+)] to synthesize sn-glycerol 3-phosphate. Second, the mitochondrial outer membrane enzyme glycerol-3-phosphate acyltransferase esterifies an acyl-group to the sn-1 position of sn-glycerol 3-phosphate to form 1-acyl-sn-glycerol 3-phosphate (lysophosphatidic acid or LPA). Third, the enzyme 1-acyl-sn-glycerol-3-phosphate acyltransferase converts LPA into phosphatidic acid (PA or 1,2-diacyl-sn-glycerol 3-phosphate) by esterifying an acyl-group to the sn-2 position of the glycerol backbone. PA is then transferred to the inner mitochondrial membrane to continue cardiolipin synthesis. Fourth, magnesium-dependent phosphatidate cytidylyltransferase catalyzes the conversion of PA into CDP-diacylglycerol. Fifth, CDP-diacylglycerol--glycerol-3-phosphate 3-phosphatidyltransferase synthesizes phosphatidylglycerophosphate (PGP). Sixth, phosphatidylglycerophosphatase and protein-tyrosine phosphatase dephosphorylates PGP to form phosphatidylglycerol (PG). Last, cardiolipin synthase catalyzes the synthesis of cardiolipin by transferring a phosphatidyl group from a second CDP-diacylglycerol to PG. It requires a divalent metal cation cofactor.

## References
PMID 3027100, PMID 3755721, PMID 3015943, PMID 1721057, PMID 16682971, PMID 16141072